One subsystem of Lactobacillus agilis strain UMNLA4 (Tjmoutinho/Lactobacillus), a genome-scale metabolic model of Ligilactobacillus agilis: 4 reactions and 7 genes.
The model file names no subsystems; reactions are grouped by the subsystem or pathway that their identifiers have in BiGG, VMH, KEGG or MetaCyc, so a group may be only a fragment of its pathway.

- NAD + Glycerol <-> NADH + H+ + Glycerone in the cytosol. glycerol:NAD+ 2-oxidoreductase (EC 1.1.1.6), encoded by 1601_._18_._peg_._1513 or 1601_._18_._peg_._1513.
- ATP + Glycerol <-> ADP + H+ + Glycerol-3-phosphate in the cytosol. ATP:glycerol 3-phosphotransferase (EC 2.7.1.30), encoded by 1601_._18_._peg_._1647 or 1601_._18_._peg_._1652.
- NAD + Glycerol <-> NADH + H+ + D-Glyceraldehyde in the cytosol. Glycerol:NAD+ oxidoreductase (EC 1.1.1.-, 1.1.1.1, 1.1.1.21), encoded by 1601_._18_._peg_._1467 or 1601_._18_._peg_._802 or 1601_._18_._peg_._873.
- H2O + DGDG <-> Galactose + MGDG in the cytosol. Digalactosyl-diacylglycerol galactohydrolase (EC 3.2.1.22), encoded by 1601_._18_._peg_._2085.

Genes: 1601_._18_._peg_._1513, 1601_._18_._peg_._1647, 1601_._18_._peg_._1652, 1601_._18_._peg_._1467, 1601_._18_._peg_._802, 1601_._18_._peg_._873, 1601_._18_._peg_._2085

Subsystem: Glycerolipid metabolism